Pentose phosphate pathway in Lactobacillus kalixensis DSM 16043
Subsystem of 1423763.3 (emmamglass/ProbioticsAndWomensHealth), a genome-scale metabolic model of Lactobacillus kalixensis DSM 16043. It holds 14 reactions and 18 genes.
The model file names no subsystems; reactions are grouped by the subsystem or pathway that their identifiers have in BiGG, VMH, KEGG or MetaCyc, so a group may be only a fragment of its pathway.
The model names genes by KEGG entries, such as lcr:LCRIS_00689. These are probably homologs, not this organism's own genes.

1. Phosphoglucomutase, EC 5.4.2.2, 5.4.2.7
   Ribose 1-phosphate ⇌ alpha-D-Ribose 5-phosphate  (cytosol)
   Genes: lcr:LCRIS_00689 or scou:SCORR_v1c07590

2. Transketolase, EC 2.2.1.1
   D-Xylulose5-phosphate + alpha-D-Ribose 5-phosphate ⇌ Glyceraldehyde3-phosphate + Sedoheptulose7-phosphate  (cytosol)
   Genes: apv:Apar_0129

3. D-Fructose 6-phosphate:D-glyceraldehyde-3-phosphate glycolaldehyde transferase, EC 2.2.1.1
   D-Xylulose5-phosphate + D-Erythrose4-phosphate ⇌ Glyceraldehyde3-phosphate + 6-O-phosphonato-beta-D-fructofuranose  (cytosol)
   Genes: apv:Apar_0129

4. Ribokinase, EC 2.7.1.15
   D-Ribose + ATP ⇌ ADP + H+ + ribose-5-phosphate  (cytosol)
   Genes: lamy:B1745_05165 or mbj:KQ51_01759

5. 5-phosphoribose isomerase, EC 5.3.1.6
   ribose-5-phosphate ⇌ D-Ribulose5-phosphate  (cytosol)
   Genes: lke:WANG_1548 or ljh:LJP_0605

6. Phosphogluconate Dehydrogenase (Decarboxylating), EC 1.1.1.351, 1.1.1.44
   6-Phospho-D-gluconate + NADP ⇌ D-Ribulose5-phosphate + NADPH + CO2  (cytosol)
   Genes: lac:LBA1973 or snu:SPNA45_01674

7. Erythrose-4-Phosphate Epimerase, EC 5.1.3.1
   D-Ribulose5-phosphate ⇌ D-Xylulose5-phosphate  (cytosol)
   Genes: lae:LBAT_0652

8. D-Xylulose 5-Phosphate D-Glyceraldehyde-3-Phosphate-Lyase (Adding Phosphate; Acetyl-Phosphate-Forming), EC 4.1.2.22, 4.1.2.9
   Phosphate + D-Xylulose5-phosphate → H2O + Glyceraldehyde3-phosphate + Acetylphosphate  (cytosol)
   Genes: lamy:B1745_05135

9. 5-phosphoribose pyrophosphorylase, EC 2.7.6.1
   ATP + ribose-5-phosphate ⇌ AMP + H+ + PRPP  (cytosol)
   Genes: lamy:B1745_00665 or lac:LBA0224

10. Deoxyribokinase, EC 2.7.1.15
   deoxyribose-5-phosphate + ADP + H+ ⇌ Thyminose + ATP  (cytosol)
   Genes: lamy:B1745_05165 or mbj:KQ51_01759

11. ATP:(R)-glycerate 2-phosphotransferase, EC 2.7.1.-, 2.7.1.165, 2.7.1.31
   Glycerate + ATP ⇌ ADP + H+ + 2-Phospho-D-glycerate  (cytosol)
   Genes: lae:LBAT_1103

12. 6-phosphoglucose dehydrogenase, EC 1.1.1.49
   NADP + beta-D-Glucose 6-phosphate ⇌ NADPH + H+ + 6-phospho-D-glucono-1-5-lactone  (cytosol)
   Genes: lam:LA2_02145

13. 6-Phosphogluconolactonase, EC 3.1.1.31
   6-phospho-D-glucono-1-5-lactone + H2O ⇌ H+ + 6-Phospho-D-gluconate  (cytosol)
   Genes: scc:Spico_0154 or lam:LA2_03375

14. Gluconokinase, EC 2.7.1.12
   GLCN + ATP ⇌ ADP + H+ + 6-Phospho-D-gluconate  (cytosol)
   Genes: lamy:B1745_01565